8-amino-7-oxononanoate biosynthesis I in an organism or community that the file does not name
Subsystem of EL (cumbof/muODE), a genome-scale metabolic model of an organism or community that the file does not name. It holds 76 reactions and 10 genes.

- H+ + NADH + (2E)-Dodecenoyl-[acp] -> NAD + Dodecanoyl-ACP in the cytosol. Dodecanoyl-[acyl-carrier protein]:malonyl-CoA C-acyltransferase(decarboxylating, oxoacyl- and enoyl-reducing) (EC 2.3.1.85, 2.3.1.86), encoded by CP001726_1_1790 or CP001726_1_1815 or CP001726_1_1828 or CP001726_1_1850 or CP001726_1_1985 or CP001726_1_2874 or CP001726_1_3093.
- H+ + Dodecanoyl-ACP + Malonyl-acyl-carrierprotein- -> CO2 + 3-oxotetradecanoyl-acp + ACP in the cytosol. dodecanoyl-[acyl-carrier-protein]:malonyl-[acyl-carrier-protein] C-acyltransferase (decarboxylating) (EC 2.3.1.85, 2.3.1.86), encoded by CP001726_1_1790 or CP001726_1_1815 or CP001726_1_1828 or CP001726_1_1850 or CP001726_1_1982 or CP001726_1_1983 or CP001726_1_2874 or CP001726_1_2883 or CP001726_1_3093.
- NADP + HMA <-> H+ + NADPH + 3-oxotetradecanoyl-acp in the cytosol. (3R)-3-Hydroxytetradecanoyl-[acyl-carrier-protein]:NADP+ oxidoreductase (EC 2.3.1.85, 2.3.1.86), encoded by CP001726_1_1790 or CP001726_1_1815 or CP001726_1_1828 or CP001726_1_1850 or CP001726_1_1983 or CP001726_1_2874 or CP001726_1_3093.
- (R)-3-Hydroxybutanoyl-[acyl-carrier protein] -> H2O + But-2-enoyl-[acyl-carrier protein] in the cytosol. (3R)-3-Hydroxybutanoyl-[acyl-carrier-protein] hydro-lyase (EC 4.2.1.59), no gene assigned.
- H+ + NADH + But-2-enoyl-[acyl-carrier protein] -> NAD + Butyryl-ACP in the cytosol. Butyryl-[acyl-carrier protein]:malonyl-CoA C-acyltransferase(decarboxylating, oxoacyl- and enoyl-reducing) (EC 2.3.1.85, 2.3.1.86), encoded by CP001726_1_1790 or CP001726_1_1815 or CP001726_1_1828 or CP001726_1_1850 or CP001726_1_1985 or CP001726_1_2874 or CP001726_1_3093.
- H+ + Butyryl-ACP + Malonyl-acyl-carrierprotein- -> CO2 + 3-Oxohexanoyl-[acp] + ACP in the cytosol. butyryl-[acyl-carrier protein]:malonyl-[acyl-carrier-protein] C-acyltransferase (decarboxylating) (EC 2.3.1.85, 2.3.1.86), encoded by CP001726_1_1790 or CP001726_1_1815 or CP001726_1_1828 or CP001726_1_1850 or CP001726_1_1982 or CP001726_1_1983 or CP001726_1_2874 or CP001726_1_2883 or CP001726_1_3093.
- NADP + D-3-Hydroxyhexanoyl-[acp] <-> H+ + NADPH + 3-Oxohexanoyl-[acp] in the cytosol. (3R)-3-Hydroxyhexanoyl-[acyl-carrier-protein]:NADP+ oxidoreductase (EC 2.3.1.85, 2.3.1.86), encoded by CP001726_1_1790 or CP001726_1_1815 or CP001726_1_1828 or CP001726_1_1850 or CP001726_1_1983 or CP001726_1_2874 or CP001726_1_3093.
- (R)-3-Hydroxyacyl-[acyl-carrier protein] <-> H2O + But-2-enoyl-[acyl-carrier protein] in the cytosol. 3-hydroxyacyl-[acyl-carrier-protein] dehydratase (n-C4:0) (EC 4.2.1.59), no gene assigned.
- D-3-Hydroxyhexanoyl-[acp] <-> H2O + (2E)-Hexenoyl-[acp] in the cytosol. (3R)-3-Hydroxybutanoyl-[acyl-carrier-protein] hydro-lyase (EC 2.3.1.85, 2.3.1.86), encoded by CP001726_1_1790 or CP001726_1_1815 or CP001726_1_1828 or CP001726_1_1850 or CP001726_1_1983 or CP001726_1_2874 or CP001726_1_3093.
- H+ + NADH + (2E)-Hexenoyl-[acp] -> NAD + Hexanoyl-ACP in the cytosol. Hexanoyl-[acyl-carrier protein]:malonyl-CoA C-acyltransferase(decarboxylating, oxoacyl- and enoyl-reducing) (EC 2.3.1.85, 2.3.1.86), encoded by CP001726_1_1790 or CP001726_1_1815 or CP001726_1_1828 or CP001726_1_1850 or CP001726_1_1985 or CP001726_1_2874 or CP001726_1_3093.
- H+ + Hexanoyl-ACP + Malonyl-acyl-carrierprotein- -> CO2 + 3-oxooctanoyl-acp + ACP in the cytosol. hexanoyl-[acyl-carrier protein]:malonyl-[acyl-carrier-protein] C-acyltransferase (decarboxylating) (EC 2.3.1.85, 2.3.1.86), encoded by CP001726_1_1790 or CP001726_1_1815 or CP001726_1_1828 or CP001726_1_1850 or CP001726_1_1982 or CP001726_1_1983 or CP001726_1_2874 or CP001726_1_2883 or CP001726_1_3093.
- NADP + (R)-3-Hydroxyoctanoyl-[acyl-carrier protein] <-> H+ + NADPH + 3-oxooctanoyl-acp in the cytosol. (3R)-3-Hydroxyoctanoyl-[acyl-carrier-protein]:NADP+ oxidoreductase (EC 2.3.1.85, 2.3.1.86), encoded by CP001726_1_1790 or CP001726_1_1815 or CP001726_1_1828 or CP001726_1_1850 or CP001726_1_1983 or CP001726_1_2874 or CP001726_1_3093.
- R-3-hydroxypalmitoyl-acyl-carrierprotein- <-> H2O + (2E)-Hexadecenoyl-[acp] in the cytosol. (3R)-3-Hydroxypalmitoyl-[acyl-carrier-protein] hydro-lyase (EC 2.3.1.85, 2.3.1.86), encoded by CP001726_1_1790 or CP001726_1_1815 or CP001726_1_1828 or CP001726_1_1850 or CP001726_1_1983 or CP001726_1_2874 or CP001726_1_3093.
- H+ + NADH + (2E)-Hexadecenoyl-[acp] -> NAD + hexadecanoyl-acp in the cytosol. Hexadecanoyl-[acyl-carrier protein]:malonyl-CoA C-acyltransferase(decarboxylating, oxoacyl- and enoyl-reducing) (EC 2.3.1.85, 2.3.1.86), encoded by CP001726_1_1790 or CP001726_1_1815 or CP001726_1_1828 or CP001726_1_1850 or CP001726_1_1985 or CP001726_1_2874 or CP001726_1_3093.
- H+ + NADH + (2E)-Hexadecenoyl-[acp] -> NAD + Palmitoyl-ACP in the cytosol. trans hexadecenoyl-[acp] reductase (EC 1.3.1.9), encoded by CP001726_1_1985.
- H+ + Malonyl-acyl-carrierprotein- + Palmitoyl-ACP -> CO2 + ACP + 3-Oxooctadecanoyl-[acyl-carrier protein] in the cytosol. 3-oxoacyl-[acyl-carrier-protein] synthase (n-C18:0) (EC 2.3.1.179, 2.3.1.41), encoded by CP001726_1_1982.
- H+ + NADPH + 3-Oxooctadecanoyl-[acyl-carrier protein] <-> NADP + R-3-Hydroxyoctadecanoyl-acyl-carrierprotein- in the cytosol. 3-oxoacyl-[acyl-carrier-protein] reductase (n-C18:0) (EC 1.1.1.100), encoded by CP001726_1_1983.
- R-3-Hydroxyoctadecanoyl-acyl-carrierprotein- -> H2O + trans-octadec-2-enoyl-[acyl-carrier protein] in the cytosol. 3-hydroxyacyl-[acyl-carrier-protein] dehydratase (n-C18:0) (EC 4.2.1.59), no gene assigned.
- (R)-3-Hydroxyoctanoyl-[acyl-carrier protein] -> H2O + (2E)-Octenoyl-[acp] in the cytosol. (3R)-3-Hydroxybutanoyl-[acyl-carrier-protein] hydro-lyase (EC 2.3.1.85, 2.3.1.86), encoded by CP001726_1_1790 or CP001726_1_1815 or CP001726_1_1828 or CP001726_1_1850 or CP001726_1_1983 or CP001726_1_2874 or CP001726_1_3093.
- H+ + NADH + (2E)-Octenoyl-[acp] -> NAD + Octanoyl-ACP in the cytosol. Octanoyl-[acyl-carrier protein]:malonyl-CoA C-acyltransferase(decarboxylating, oxoacyl- and enoyl-reducing) (EC 2.3.1.85, 2.3.1.86), encoded by CP001726_1_1790 or CP001726_1_1815 or CP001726_1_1828 or CP001726_1_1850 or CP001726_1_1985 or CP001726_1_2874 or CP001726_1_3093.
- H+ + Octanoyl-ACP + Malonyl-acyl-carrierprotein- -> CO2 + 3-oxodecanoyl-acp + ACP in the cytosol. Octanoyl-[acyl-carrier protein]:malonyl-[acyl-carrier-protein] C-acyltransferase (decarboxylating) (EC 2.3.1.85, 2.3.1.86), encoded by CP001726_1_1790 or CP001726_1_1815 or CP001726_1_1828 or CP001726_1_1850 or CP001726_1_1982 or CP001726_1_1983 or CP001726_1_2874 or CP001726_1_2883 or CP001726_1_3093.
- H+ + NADPH + 3-oxodecanoyl-acp -> NADP + (R)-3-Hydroxydecanoyl-[acyl-carrier protein] in the cytosol. (3R)-3-Hydroxydecanoyl-[acyl-carrier-protein]:NADP+ oxidoreductase (EC 2.3.1.85, 2.3.1.86), encoded by CP001726_1_1790 or CP001726_1_1815 or CP001726_1_1828 or CP001726_1_1850 or CP001726_1_1983 or CP001726_1_2874 or CP001726_1_3093.
- (R)-3-Hydroxydecanoyl-[acyl-carrier protein] <-> H2O + (2E)-Decenoyl-[acp] in the cytosol. (3R)-3-Hydroxybutanoyl-[acyl-carrier-protein] hydro-lyase (EC 2.3.1.85, 2.3.1.86), encoded by CP001726_1_1790 or CP001726_1_1815 or CP001726_1_1828 or CP001726_1_1850 or CP001726_1_1983 or CP001726_1_2874 or CP001726_1_3093.
- H+ + NADH + (2E)-Decenoyl-[acp] -> NAD + Decanoyl-ACP in the cytosol. Decanoyl-[acyl-carrier protein]:malonyl-CoA C-acyltransferase(decarboxylating, oxoacyl- and enoyl-reducing) (EC 2.3.1.85, 2.3.1.86), encoded by CP001726_1_1790 or CP001726_1_1815 or CP001726_1_1828 or CP001726_1_1850 or CP001726_1_1985 or CP001726_1_2874 or CP001726_1_3093.
- H+ + Decanoyl-ACP + Malonyl-acyl-carrierprotein- -> CO2 + 3-oxododecanoyl-acp + ACP in the cytosol. Decanoyl-[acyl-carrier protein]:malonyl-[acyl-carrier-protein] C-acyltransferase (decarboxylating) (EC 2.3.1.85, 2.3.1.86), encoded by CP001726_1_1790 or CP001726_1_1815 or CP001726_1_1828 or CP001726_1_1850 or CP001726_1_1982 or CP001726_1_1983 or CP001726_1_2874 or CP001726_1_2883 or CP001726_1_3093.
- NADP + D-3-Hydroxydodecanoyl-[acp] <-> H+ + NADPH + 3-oxododecanoyl-acp in the cytosol. (3R)-3-Hydroxydodecanoyl-[acyl-carrier-protein]:NADP+ oxidoreductase (EC 2.3.1.85, 2.3.1.86), encoded by CP001726_1_1790 or CP001726_1_1815 or CP001726_1_1828 or CP001726_1_1850 or CP001726_1_1983 or CP001726_1_2874 or CP001726_1_3093.
- HMA <-> H2O + (2E)-Tetradecenoyl-[acp] in the cytosol. (3R)-3-Hydroxypalmitoyl-[acyl-carrier-protein] hydro-lyase (EC 2.3.1.85, 2.3.1.86), encoded by CP001726_1_1790 or CP001726_1_1815 or CP001726_1_1828 or CP001726_1_1850 or CP001726_1_1983 or CP001726_1_2874 or CP001726_1_3093.
- H+ + NADH + (2E)-Tetradecenoyl-[acp] -> NAD + Myristoyl-ACP in the cytosol. Tetradecanoyl-[acyl-carrier protein]:malonyl-CoA C-acyltransferase(decarboxylating, oxoacyl- and enoyl-reducing) (EC 2.3.1.85, 2.3.1.86), encoded by CP001726_1_1790 or CP001726_1_1815 or CP001726_1_1828 or CP001726_1_1850 or CP001726_1_1985 or CP001726_1_2874 or CP001726_1_3093.
- H+ + Myristoyl-ACP + Malonyl-acyl-carrierprotein- -> CO2 + 3-oxohexadecanoyl-acp + ACP in the cytosol. Tetradecanoyl-[acyl-carrier protein]:malonyl-[acyl-carrier-protein] C-acyltransferase (decarboxylating) (EC 2.3.1.85, 2.3.1.86), encoded by CP001726_1_1790 or CP001726_1_1815 or CP001726_1_1828 or CP001726_1_1850 or CP001726_1_1982 or CP001726_1_1983 or CP001726_1_2874 or CP001726_1_2883 or CP001726_1_3093.
- NADP + R-3-hydroxypalmitoyl-acyl-carrierprotein- <-> H+ + NADPH + 3-oxohexadecanoyl-acp in the cytosol. (3R)-3-Hydroxypalmitoyl-[acyl-carrier-protein]:NADP+ oxidoreductase (EC 2.3.1.85, 2.3.1.86), encoded by CP001726_1_1790 or CP001726_1_1815 or CP001726_1_1828 or CP001726_1_1850 or CP001726_1_1983 or CP001726_1_2874 or CP001726_1_3093.
- NADP + (R)-3-Hydroxybutanoyl-[acyl-carrier protein] <-> H+ + NADPH + Acetoacetyl-ACP in the cytosol. (3R)-3-Hydroxybutanoyl-[acyl-carrier protein]:NADP+ oxidoreductase (EC 2.3.1.85, 2.3.1.86), encoded by CP001726_1_1790 or CP001726_1_1815 or CP001726_1_1828 or CP001726_1_1850 or CP001726_1_1983 or CP001726_1_2874 or CP001726_1_3093.
- H+ + NADPH + 4-methyl-3-oxo-hexanoyl-ACP <-> NADP + 4-methyl-3-hydroxy-hexanoyl-ACP in the cytosol. 4-methyl-3-oxo-hexanoyl-ACP:NADP+ oxidoreductase (EC 1.1.1.100), encoded by CP001726_1_1983.
- H+ + NADPH + 6-methyl-3-oxo-octanoyl-ACP <-> NADP + 6-methyl-3-hydroxy-octanoyl-ACP in the cytosol. 6-methyl-3-oxo-octanoyl-ACP:NADP+ oxidoreductase (EC 1.1.1.100), encoded by CP001726_1_1983.
- H+ + NADPH + 8-methyl-3-oxo-decanoyl-ACP <-> NADP + 8-methyl-3-hydroxy-decanoyl-ACP in the cytosol. 8-methyl-3-oxo-decanoyl-ACP:NADP+ oxidoreductase (EC 1.1.1.100), encoded by CP001726_1_1983.
- H+ + NADPH + 10-methyl-3-oxo-dodecanoyl-ACP <-> NADP + 10-methyl-3-hydroxy-dodecanoyl-ACP in the cytosol. 10-methyl-3-oxo-dodecanoyl-ACP:NADP+ oxidoreductase (EC 1.1.1.100), encoded by CP001726_1_1983.
- H+ + NADPH + 12-methyl-3-oxo-tetra-decanoyl-ACP <-> NADP + 12-methyl-3-hydroxy-tetra-decanoyl-ACP in the cytosol. 12-methyl-3-oxo-tetra-decanoyl-ACP:NADP+ oxidoreductase (EC 1.1.1.100), encoded by CP001726_1_1983.
- H+ + NADPH + 14-methyl-3-oxo-hexa-decanoyl-ACP <-> NADP + 14-methyl-3-hydroxy-hexa-decanoyl-ACP in the cytosol. 14-methyl-3-oxo-hexa-decanoyl-ACP:NADP+ oxidoreductase (EC 1.1.1.100), encoded by CP001726_1_1983.
- H+ + NADPH + 5-methyl-3-oxo-hexanoyl-ACP <-> NADP + 5-methyl-3-hydroxy-hexanoyl-ACP in the cytosol. 5-methyl-3-oxo-hexanoyl-ACP:NADP+ oxidoreductase (EC 1.1.1.100), encoded by CP001726_1_1983.
- H+ + NADPH + 7-methyl-3-oxo-octanoyl-ACP <-> NADP + 7-methyl-3-hydroxy-octanoyl-ACP in the cytosol. 7-methyl-3-oxo-octanoyl-ACP:NADP+ oxidoreductase (EC 1.1.1.100), encoded by CP001726_1_1983.
- H+ + NADPH + 9-methyl-3-oxo-decanoyl-ACP <-> NADP + 9-methyl-3-hydroxy-decanoyl-ACP in the cytosol. 9-methyl-3-oxo-decanoyl-ACP:NADP+ oxidoreductase (EC 1.1.1.100), encoded by CP001726_1_1983.
- H+ + NADPH + 11-methyl-3-oxo-dodecanoyl-ACP <-> NADP + 11-methyl-3-hydroxy-dodecanoyl-ACP in the cytosol. 11-methyl-3-oxo-dodecanoyl-ACP:NADP+ oxidoreductase (EC 1.1.1.100), encoded by CP001726_1_1983.
- H+ + NADPH + 13-methyl-3-oxo-tetra-decanoyl-ACP <-> NADP + 13-methyl-3-hydroxy-tetra-decanoyl-ACP in the cytosol. 13-methyl-3-oxo-tetra-decanoyl-ACP:NADP+ oxidoreductase (EC 1.1.1.100), encoded by CP001726_1_1983.
- H+ + NADPH + 15-methyl-3-oxo-hexa-decanoyl-ACP <-> NADP + 15-methyl-3-hydroxy-hexa-decanoyl-ACP in the cytosol. 15-methyl-3-oxo-hexa-decanoyl-ACP:NADP+ oxidoreductase (EC 1.1.1.100), encoded by CP001726_1_1983.
- H+ + NADPH + 4-methyl-3-oxo-pentanoyl-ACP <-> NADP + 4-methyl-3-hydroxy-pentanoyl-ACP in the cytosol. 4-methyl-3-oxo-pentanoyl-ACP:NADP+ oxidoreductase (EC 1.1.1.100), encoded by CP001726_1_1983.
- H+ + NADPH + 6-methyl-3-oxo-heptanoyl-ACP <-> NADP + 6-methyl-3-hydroxy-heptanoyl-ACP in the cytosol. 6-methyl-3-oxo-heptanoyl-ACP:NADP+ oxidoreductase (EC 1.1.1.100), encoded by CP001726_1_1983.
- H+ + NADPH + 8-methyl-3-oxo-nonanoyl-ACP <-> NADP + 8-methyl-3-hydroxy-nonanoyl-ACP in the cytosol. 8-methyl-3-oxo-nonanoyl-ACP:NADP+ oxidoreductase (EC 1.1.1.100), encoded by CP001726_1_1983.
- H+ + NADPH + 10-methyl-3-oxo-undecanoyl-ACP <-> NADP + 10-methyl-3-hydroxy-undecanoyl-ACP in the cytosol. 10-methyl-3-oxo-undecanoyl-ACP:NADP+ oxidoreductase (EC 1.1.1.100), encoded by CP001726_1_1983.
- H+ + NADPH + 12-methyl-3-oxo-tridecanoyl-ACP <-> NADP + 12-methyl-3-hydroxy-tridecanoyl-ACP in the cytosol. 12-methyl-3-oxo-tridecanoyl-ACP:NADP+ oxidoreductase (EC 1.1.1.100), encoded by CP001726_1_1983.
- H+ + NADPH + 14-methyl-3-oxo-pentadecanoyl-ACP <-> NADP + 14-methyl-3-hydroxy-pentadecanoyl-ACP in the cytosol. 14-methyl-3-oxo-pentadecanoyl-ACP:NADP+ oxidoreductase (EC 1.1.1.100), encoded by CP001726_1_1983.
- H+ + NADPH + 3-Oxooctodecanoyl-ACP <-> NADP + 3-Hydroxyoctodecanoyl-ACP in the cytosol. 3-Hydroxyoctodecanoyl-ACP:NADP+ oxidoreductase (EC 1.1.1.100), encoded by CP001726_1_1983.
- H+ + NADH + trans-2,3-Dehydroacyl-[acyl-carrier protein] -> NAD + Acyl-[acyl-carrier protein] in the cytosol. acyl-[acyl-carrier-protein]:NAD+ oxidoreductase (EC 1.3.1.9), encoded by CP001726_1_1985.
- R-3-hydroxypalmitoyl-acyl-carrierprotein- <-> H2O + 2-Hexadecenoyl-[acyl-carrier protein] in the cytosol. (3R)-3-Hydroxypalmitoyl-[acyl-carrier protein] hydro-lyase (EC 4.2.1.59), no gene assigned.
- H+ + NADH + (2E)-Octadecenoyl-[acp] -> NAD + Stearoyl-[acyl-carrier protein] in the cytosol. rxn07579 (EC 1.3.1.9), encoded by CP001726_1_1985.
- H+ + Malonyl-acyl-carrierprotein- + cis-dec-3-enoyl-[acyl-carrier protein] -> CO2 + ACP + 3-oxo-cis-dodec-5-enoyl-[acyl-carrier protein] in the cytosol. 3-oxoacyl-[acyl-carrier-protein] synthase (n-C12:1) (EC 2.3.1.179, 2.3.1.41), encoded by CP001726_1_1982.
- H+ + NADPH + 3-oxo-cis-dodec-5-enoyl-[acyl-carrier protein] <-> NADP + (R)-3-hydroxy-cis-dodec-5-enoyl-[acyl-carrier protein] in the cytosol. 3-oxoacyl-[acyl-carrier-protein] reductase (n-C12:1) (EC 1.1.1.100), encoded by CP001726_1_1983.
- (R)-3-hydroxy-cis-dodec-5-enoyl-[acyl-carrier protein] -> H2O + trans-3-cis-5-dodecenoyl-[acyl-carrier protein] in the cytosol. 3-hydroxyacyl-[acyl-carrier-protein] dehydratase (n-C12:1) (EC 4.2.1.59), no gene assigned.
- H+ + NADH + trans-3-cis-5-dodecenoyl-[acyl-carrier protein] <-> NAD + cis-dodec-5-enoyl-[acyl-carrier protein] in the cytosol. enoyl-[acyl-carrier-protein] reductase (NADH) (n-C12:1) (EC 1.3.1.9), encoded by CP001726_1_1985.
- H+ + Malonyl-acyl-carrierprotein- + cis-dodec-5-enoyl-[acyl-carrier protein] -> CO2 + ACP + 3-oxo-cis-myristol-7-eoyl-[acyl-carrier protein] in the cytosol. 3-oxoacyl-[acyl-carrier-protein] synthase (n-C14:1) (EC 2.3.1.179, 2.3.1.41), encoded by CP001726_1_1982.
- H+ + NADPH + 3-oxo-cis-myristol-7-eoyl-[acyl-carrier protein] <-> NADP + (R)-3-hydroxy-cis-myristol-7-eoyl-[acyl-carrier protein] in the cytosol. 3-oxoacyl-[acyl-carrier-protein] reductase (n-C14:1) (EC 1.1.1.100), encoded by CP001726_1_1983.
- (R)-3-hydroxy-cis-myristol-7-eoyl-[acyl-carrier protein] -> H2O + trans-3-cis-7-myristoleoyl-[acyl-carrier protein] in the cytosol. 3-hydroxyacyl-[acyl-carrier-protein] dehydratase (n-C14:1) (EC 4.2.1.59), no gene assigned.
- H+ + NADH + trans-3-cis-7-myristoleoyl-[acyl-carrier protein] <-> NAD + Tetradecenoyl-ACP in the cytosol. enoyl-[acyl-carrier-protein] reductase (NADH) (n-C14:1) (EC 1.3.1.9), encoded by CP001726_1_1985.
- H+ + Malonyl-acyl-carrierprotein- + Tetradecenoyl-ACP -> CO2 + ACP + 3-oxo-cis-palm-9-eoyl-[acyl-carrier protein] in the cytosol. 3-oxoacyl-[acyl-carrier-protein] synthase (n-C16:1) (EC 2.3.1.179, 2.3.1.41), encoded by CP001726_1_1982.
- H+ + NADPH + 3-oxo-cis-palm-9-eoyl-[acyl-carrier protein] <-> NADP + (R)-3-hydroxy-cis-palm-9-eoyl-[acyl-carrier protein] in the cytosol. 3-oxoacyl-[acyl-carrier-protein] reductase (n-C16:1) (EC 1.1.1.100), encoded by CP001726_1_1983.
- (R)-3-hydroxy-cis-palm-9-eoyl-[acyl-carrier protein] -> H2O + trans-3-cis-9-palmitoleoyl-[acyl-carrier protein] in the cytosol. 3-hydroxyacyl-[acyl-carrier-protein] dehydratase (n-C16:1) (EC 4.2.1.59), no gene assigned.
- H+ + NADH + trans-3-cis-9-palmitoleoyl-[acyl-carrier protein] <-> NAD + Hexadecenoyl-ACP in the cytosol. enoyl-[acyl-carrier-protein] reductase (NADH) (n-C16:1) (EC 1.3.1.9), encoded by CP001726_1_1985.
- H+ + Malonyl-acyl-carrierprotein- + Hexadecenoyl-ACP -> CO2 + ACP + 3-oxo-cis-vacc-11-enoyl-[acyl-carrier protein] in the cytosol. 3-oxoacyl-[acyl-carrier-protein] synthase (n-C18:1) (EC 2.3.1.179, 2.3.1.41), encoded by CP001726_1_1982.
- H+ + NADPH + 3-oxo-cis-vacc-11-enoyl-[acyl-carrier protein] <-> NADP + (R)-3-hydroxy-cis-vacc-11-enoyl-[acyl-carrier protein] in the cytosol. 3-oxoacyl-[acyl-carrier-protein] reductase (n-C18:1) (EC 1.1.1.100), encoded by CP001726_1_1983.
- (R)-3-hydroxy-cis-vacc-11-enoyl-[acyl-carrier protein] -> H2O + trans-3-cis-11-vacceoyl-[acyl-carrier protein] in the cytosol. 3-hydroxyacyl-[acyl-carrier-protein] dehydratase (n-C18:1) (EC 4.2.1.59), no gene assigned.
- H+ + NADH + trans-3-cis-11-vacceoyl-[acyl-carrier protein] <-> NAD + Octadecenoyl-ACP in the cytosol. enoyl-[acyl-carrier-protein] reductase (NADH) (n-C18:1) (EC 1.3.1.9), encoded by CP001726_1_1985.
- 12 H+ + 8 NADPH + 4 Malonyl-acyl-carrierprotein- + Iso-C6:0 ACP -> 4 CO2 + 4 H2O + 8 NADP + 4 ACP + Iso-C14:0 ACP in the cytosol. b-ketoacyl synthetase (Iso-C14:0) (EC 2.3.1.179, 2.3.1.41), encoded by CP001726_1_1982.
- 12 H+ + 8 NADPH + 4 Malonyl-acyl-carrierprotein- + Iso-C7:0 ACP -> 4 CO2 + 4 H2O + 8 NADP + 4 ACP + iso-C15:0 ACP in the cytosol. b-ketoacyl synthetase (Iso-C15:0) (EC 2.3.1.179, 2.3.1.41), encoded by CP001726_1_1982.
- 15 H+ + 10 NADPH + 5 Malonyl-acyl-carrierprotein- + Fatty Acid (n-C5:0 ACP) -> 5 CO2 + 5 H2O + 10 NADP + 5 ACP + pentadecanoyl-ACP (n-C15:0ACP) in the cytosol. b-ketoacyl synthetase (C15:0) (EC 2.3.1.179, 2.3.1.41), encoded by CP001726_1_1982.
- 15 H+ + 10 NADPH + 5 Malonyl-acyl-carrierprotein- + Iso-C6:0 ACP -> 5 CO2 + 5 H2O + 10 NADP + 5 ACP + Iso-C16:0 ACP in the cytosol. b-ketoacyl synthetase (Iso-C16:0) (EC 2.3.1.179, 2.3.1.41), encoded by CP001726_1_1982.
- 18 H+ + 12 NADPH + 6 Malonyl-acyl-carrierprotein- + Fatty Acid (n-C5:0 ACP) -> 6 CO2 + 6 H2O + 12 NADP + 6 ACP + heptadecanoyl-ACP (n-C17:0ACP) in the cytosol. b-ketoacyl synthetase (C17:0) (EC 2.3.1.179, 2.3.1.41), encoded by CP001726_1_1982.
- H+ + Malonyl-acyl-carrierprotein- -> CO2 + Acetyl-ACP in the cytosol. MALONYL-ACPDECARBOX-RXN (EC 2.3.1.179, 2.3.1.41), encoded by CP001726_1_1982.
- H+ + Malonyl-acyl-carrierprotein- + Acetyl-ACP -> CO2 + Acetoacetyl-ACP + ACP in the cytosol. Acyl-[acyl-carrier-protein]:malonyl-[acyl-carrier-protein] C-acyltransferase (decarboxylating) (EC 2.3.1.85, 2.3.1.86), encoded by CP001726_1_1790 or CP001726_1_1815 or CP001726_1_1828 or CP001726_1_1850 or CP001726_1_1982 or CP001726_1_1983 or CP001726_1_2874 or CP001726_1_2883 or CP001726_1_3093.

Genes: CP001726_1_1790, CP001726_1_1815, CP001726_1_1828, CP001726_1_1850, CP001726_1_1985, CP001726_1_2874, CP001726_1_3093, CP001726_1_1983, CP001726_1_1982, CP001726_1_2883